# Microbial metabolism in diverse environments - Microbacterium horticulturae
KEGG pathway mhot01120
Organism: Microbacterium horticulturae (Prokaryotes > Bacteria > Actinomycetota > Microbacterium)
Projected from a reference pathway through KEGG orthologs, so not all of it need apply to this organism.
Only part of this genome's gene assignments is listed here.
Class: Pathway map

[Pentose phosphate pathway, non-oxidative phase, fructose-6P => ribose-5P (module M00007, complete in this genome)]
Step 1: D-Fructose 6-phosphate + D-Glyceraldehyde 3-phosphate <=> D-Erythrose 4-phosphate + D-Xylulose 5-phosphate (R01067, EC 2.2.1.1). Catalysed by transketolase: tkt (PU630_06615).
Step 2: D-Erythrose 4-phosphate + D-Fructose 6-phosphate <=> Sedoheptulose 7-phosphate + D-Glyceraldehyde 3-phosphate. Sedoheptulose 7-phosphate + D-Glyceraldehyde 3-phosphate <=> D-Erythrose 4-phosphate + D-Fructose 6-phosphate (R08575, EC 2.2.1.2). Catalysed by transaldolase: tal (PU630_06610).
Step 3: Sedoheptulose 7-phosphate + D-Glyceraldehyde 3-phosphate <=> D-Ribose 5-phosphate + D-Xylulose 5-phosphate (R01641, EC 2.2.1.1). Catalysed by transketolase: tkt.
Step 4: D-Xylulose 5-phosphate <=> D-Ribulose 5-phosphate. D-Ribulose 5-phosphate <=> D-Xylulose 5-phosphate (R01529, EC 5.1.3.1). Catalysed by ribulose-phosphate 3-epimerase: rpe (PU630_08310).
Step 5: D-Ribulose 5-phosphate <=> D-Ribose 5-phosphate. Reaction R01056.

[Reductive pentose phosphate cycle (Calvin cycle) (module M00165, partly present)]
Step 1: CO2 + D-Ribulose 1,5-bisphosphate <=> 3-Phospho-D-glycerate. Reaction R00024.
Step 2: 3-Phospho-D-glycerate <=> 3-Phospho-D-glyceroyl phosphate. Reaction R01512.
Step 3: 3-Phospho-D-glyceroyl phosphate <=> D-Glyceraldehyde 3-phosphate. D-Glyceraldehyde 3-phosphate + Orthophosphate + NAD+ <=> 3-Phospho-D-glyceroyl phosphate + NADH + H+ (R01061, EC 1.2.1.12). Catalysed by glyceraldehyde 3-phosphate dehydrogenase (phosphorylating): gap (PU630_06565).
Step 4: D-Glyceraldehyde 3-phosphate <=> Glycerone phosphate. Reaction R01015.
Step 5: D-Glyceraldehyde 3-phosphate + Glycerone phosphate <=> D-Fructose 1,6-bisphosphate. D-Fructose 1,6-bisphosphate <=> Glycerone phosphate + D-Glyceraldehyde 3-phosphate (R01068, EC 4.1.2.13). Catalysed by fructose-bisphosphate aldolase, class II: fbaA (PU630_09925), fbaA (PU630_13010).
Step 6: D-Fructose 1,6-bisphosphate <=> D-Fructose 6-phosphate. D-Fructose 1,6-bisphosphate + H2O <=> D-Fructose 6-phosphate + Orthophosphate (R00762, EC 3.1.3.11). Catalysed by fructose-1,6-bisphosphatase II: glpX (PU630_09920).
Step 7: D-Fructose 6-phosphate + D-Glyceraldehyde 3-phosphate <=> D-Erythrose 4-phosphate + D-Xylulose 5-phosphate. Reaction R01067 (tkt), as in step 1 of module M00007.
Step 8: D-Erythrose 4-phosphate + Glycerone phosphate <=> Sedoheptulose 1,7-bisphosphate. Sedoheptulose 1,7-bisphosphate <=> Glycerone phosphate + D-Erythrose 4-phosphate (R01829, EC 4.1.2.13). Catalysed by fructose-bisphosphate aldolase, class II: fbaA.
Step 9: From the product of step 7: D-Erythrose 4-phosphate + D-Fructose 6-phosphate <=> Sedoheptulose 7-phosphate + D-Glyceraldehyde 3-phosphate. Reaction R08575 (tal), as in step 2 of module M00007.
Step 10: From the product of step 8: Sedoheptulose 1,7-bisphosphate <=> Sedoheptulose 7-phosphate. Reaction R01845.
Step 11: Sedoheptulose 7-phosphate + D-Glyceraldehyde 3-phosphate <=> D-Ribose 5-phosphate + D-Xylulose 5-phosphate. Reaction R01641 (tkt), as in step 3 of module M00007.
Step 12: D-Ribose 5-phosphate <=> D-Ribulose 5-phosphate. Reaction R01056.
Step 13: From the product of step 11: D-Xylulose 5-phosphate <=> D-Ribulose 5-phosphate. Reaction R01529 (rpe), as in step 4 of module M00007.
Step 14: D-Ribulose 5-phosphate <=> D-Ribulose 1,5-bisphosphate. Reaction R01523.

[Pentose phosphate pathway (Pentose phosphate cycle) (module M00004, partly present)]
Step 1: beta-D-Glucose 6-phosphate <=> D-Glucono-1,5-lactone 6-phosphate. Reaction R02736 or R10907.
Step 2: D-Glucono-1,5-lactone 6-phosphate <=> 6-Phospho-D-gluconate. D-Glucono-1,5-lactone 6-phosphate + H2O <=> 6-Phospho-D-gluconate (R02035, EC 3.1.1.31). Catalysed by 6-phosphogluconolactonase: pgl (PU630_06590).
Step 3: 6-Phospho-D-gluconate <=> D-Ribulose 5-phosphate. 6-Phospho-D-gluconate + NADP+ <=> D-Ribulose 5-phosphate + CO2 + NADPH + H+ (R01528, EC 1.1.1.44). Catalysed by 6-phosphogluconate dehydrogenase: gnd (PU630_04165), gndA (PU630_10230). Alternatively: 6-Phospho-D-gluconate + NAD+ <=> D-Ribulose 5-phosphate + CO2 + NADH + H+ (R10221, EC 1.1.1.343). Catalysed by 6-phosphogluconate dehydrogenase: gnd, gndA.
Step 4: D-Ribulose 5-phosphate <=> D-Xylulose 5-phosphate. Reaction R01529 (rpe), as in step 4 of module M00007.
Step 5: From the product of step 3: D-Ribulose 5-phosphate <=> D-Ribose 5-phosphate. Reaction R01056.
Step 6: D-Ribose 5-phosphate + D-Xylulose 5-phosphate <=> Sedoheptulose 7-phosphate + D-Glyceraldehyde 3-phosphate. Reaction R01641 (tkt), as in step 3 of module M00007.
Step 7: Sedoheptulose 7-phosphate + D-Glyceraldehyde 3-phosphate <=> D-Erythrose 4-phosphate + D-Fructose 6-phosphate. Reaction R08575 (tal), as in step 2 of module M00007.
Step 8: D-Erythrose 4-phosphate + D-Xylulose 5-phosphate <=> D-Fructose 6-phosphate + D-Glyceraldehyde 3-phosphate. Reaction R01067 (tkt), as in step 1 of module M00007.
Step 9: D-Fructose 6-phosphate <=> alpha-D-Glucose 6-phosphate. Reaction R13199.
Step 10: alpha-D-Glucose 6-phosphate <=> beta-D-Glucose 6-phosphate. Reaction R02739.

[F420 biosynthesis, archaea (module M00378, partly present)]
Step 1: 5-Amino-6-(1-D-ribitylamino)uracil <=> 5-Amino-5-(4-hydroxybenzyl)-6-(D-ribitylimino)-5,6-dihydrouracil. 5-Amino-6-(1-D-ribitylamino)uracil + L-Tyrosine + S-Adenosyl-L-methionine <=> 5-Amino-5-(4-hydroxybenzyl)-6-(D-ribitylimino)-5,6-dihydrouracil + Iminoglycine + L-Methionine + 5'-Deoxyadenosine (R12161, EC 2.5.1.147). Catalysed by FO synthase: cofG (PU630_13970).
Step 2: 5-Amino-5-(4-hydroxybenzyl)-6-(D-ribitylimino)-5,6-dihydrouracil <=> 7,8-Didemethyl-8-hydroxy-5-deazariboflavin. 5-Amino-5-(4-hydroxybenzyl)-6-(D-ribitylimino)-5,6-dihydrouracil + S-Adenosyl-L-methionine <=> 7,8-Didemethyl-8-hydroxy-5-deazariboflavin + Ammonia + L-Methionine + 5'-Deoxyadenosine (R12162, EC 4.3.1.32). Catalysed by FO synthase: cofG.
Step 3: New starting compound: (2S)-2-Phospholactate <=> (2S)-Lactyl-2-diphospho-5'-guanosine. (2S)-2-Phospholactate + GTP <=> (2S)-Lactyl-2-diphospho-5'-guanosine + Diphosphate (R09397, EC 2.7.7.68). Catalysed by 2-phospho-L-lactate/phosphoenolpyruvate guanylyltransferase: cofC (PU630_13985).
Step 4: (2S)-Lactyl-2-diphospho-5'-guanosine + 7,8-Didemethyl-8-hydroxy-5-deazariboflavin <=> Coenzyme F420-0. 7,8-Didemethyl-8-hydroxy-5-deazariboflavin + (2S)-Lactyl-2-diphospho-5'-guanosine <=> Coenzyme F420-0 + GMP (R09398, EC 2.7.8.28). Catalysed by LPPG:FO 2-phospho-L-lactate transferase: cofD (PU630_14020).
Step 5: Coenzyme F420-0 <=> Coenzyme F420-1. Coenzyme F420-0 + GTP + L-Glutamate <=> Coenzyme F420-1 + GDP + Orthophosphate (R09399, EC 6.3.2.31). Catalysed by coenzyme F420-0:L-glutamate ligase / coenzyme F420-1:gamma-L-glutamate ligase: cofE (PU630_13635).
Step 6: Coenzyme F420-1 <=> Coenzyme F420. Coenzyme F420-1 + GTP + L-Glutamate <=> Coenzyme F420 + GDP + Orthophosphate (R09400, EC 6.3.2.34). Catalysed by coenzyme F420-0:L-glutamate ligase / coenzyme F420-1:gamma-L-glutamate ligase: cofE.

[Further reactions]
* Succinate <=> Fumarate. Quinone + Succinate <=> Hydroquinone + Fumarate (R02164, EC 1.3.5.1). Catalysed by succinate dehydrogenase flavoprotein subunit: sdhA (PU630_12000); succinate dehydrogenase cytochrome b subunit: sdhC (PU630_11990).
* Catechol <=> 2-Hydroxymuconate semialdehyde. Catechol + Oxygen <=> 2-Hydroxymuconate semialdehyde (R00816, EC 1.13.11.2). Catalysed by catechol 2,3-dioxygenase: PU630_14260.
* 4-Methylcatechol <=> 2-Hydroxy-5-methyl-cis,cis-muconic semialdehyde. 4-Methylcatechol + Oxygen <=> 2-Hydroxy-5-methyl-cis,cis-muconic semialdehyde (R05295, EC 1.13.11.2). Catalysed by catechol 2,3-dioxygenase: PU630_14260.
* Phosphoenolpyruvate <=> Oxaloacetate. Orthophosphate + Oxaloacetate <=> H2O + Phosphoenolpyruvate + CO2 (R00345, EC 4.1.1.31). Catalysed by phosphoenolpyruvate carboxylase: PU630_10185.
* Succinate <=> Succinyl-CoA. ATP + Succinate + CoA <=> ADP + Orthophosphate + Succinyl-CoA (R00405, EC 6.2.1.5). Catalysed by succinyl-CoA synthetase alpha subunit: sucD (PU630_12580); succinyl-CoA synthetase beta subunit: sucC (PU630_12585).
* 2-Oxoglutarate <=> Isocitrate. Isocitrate + NADP+ <=> 2-Oxoglutarate + CO2 + NADPH + H+ (R00267, EC 1.1.1.42). Catalysed by isocitrate dehydrogenase: PU630_12505.
* Isocitrate <=> cis-Aconitate. Isocitrate <=> cis-Aconitate + H2O (R01900, EC 4.2.1.3). Catalysed by aconitate hydratase A / 2-methylisocitrate dehydratase: acnA (PU630_12275).
* cis-Aconitate <=> Citrate. Citrate <=> cis-Aconitate + H2O (R01325, EC 4.2.1.3). Catalysed by aconitate hydratase A / 2-methylisocitrate dehydratase: acnA.
* Oxaloacetate + Acetyl-CoA <=> Citrate. Citrate + CoA <=> Acetyl-CoA + H2O + Oxaloacetate (R00351, EC 2.3.3.1, 2.3.3.5). Catalysed by citrate synthase: PU630_09630; 2-methylcitrate synthase: PU630_13740.
* Isocitrate <=> Oxalosuccinate. Isocitrate + NADP+ <=> Oxalosuccinate + NADPH + H+ (R01899, EC 1.1.1.42). Catalysed by isocitrate dehydrogenase: PU630_12505.
* Oxalosuccinate <=> 2-Oxoglutarate. Oxalosuccinate <=> 2-Oxoglutarate + CO2 (R00268, EC 1.1.1.42). Catalysed by isocitrate dehydrogenase: PU630_12505.
* 2-Oxoglutarate <=> L-Glutamate. L-Glutamate + NADP+ + H2O <=> 2-Oxoglutarate + Ammonia + NADPH + H+ (R00248, EC 1.4.1.13, 1.4.1.4). Catalysed by glutamate dehydrogenase (NADP+): gdhA (PU630_10195); glutamate synthase (NADPH) large chain: gltB (PU630_08365).
* 5-Aminopentanoate <=> 5-Oxopentanoate. 5-Aminopentanoate + 2-Oxoglutarate <=> 5-Oxopentanoate + L-Glutamate (R02274, EC 2.6.1.48). Catalysed by 4-aminobutyrate aminotransferase / (S)-3-amino-2-methylpropionate transaminase / 5-aminovalerate transaminase: gabT (PU630_03805).
* Glutaryl-CoA <=> Crotonoyl-CoA. Glutaryl-CoA + Electron-transferring flavoprotein <=> Crotonoyl-CoA + Reduced electron-transferring flavoprotein + CO2 (R02488, EC 1.3.8.6). Catalysed by glutaryl-CoA dehydrogenase: PU630_16515.
* 2-Phospho-D-glycerate <=> Phosphoenolpyruvate. 2-Phospho-D-glycerate <=> Phosphoenolpyruvate + H2O (R00658, EC 4.2.1.11). Catalysed by enolase 1/2/3: eno (PU630_08020), eno (PU630_10115).
* trans-Cinnamate <=> cis-3-(3-Carboxyethenyl)-3,5-cyclohexadiene-1,2-diol. trans-Cinnamate + Oxygen + NADH + H+ <=> cis-3-(3-Carboxyethenyl)-3,5-cyclohexadiene-1,2-diol + NAD+ (R06783, EC 1.14.12.19). Catalysed by 3-phenylpropionate/trans-cinnamate dioxygenase ferredoxin reductase component: PU630_04710.
* p-Tolualdehyde <=> Toluate. p-Tolualdehyde + NADP+ + H2O <=> Toluate + NADPH + H+ (R05289, EC 1.2.1.28). Catalysed by benzaldehyde dehydrogenase (NAD): PU630_03100.
* 2-Methylbenzaldehyde <=> o-Toluate. 2-Methylbenzaldehyde + NADP+ + H2O <=> o-Toluate + NADPH + H+ (R05663, EC 1.2.1.28). Catalysed by benzaldehyde dehydrogenase (NAD): PU630_03100.
* 3-Methylbenzaldehyde <=> m-Methylbenzoate. 3-Methylbenzaldehyde + NADP+ + H2O <=> m-Methylbenzoate + NADPH + H+ (R05664, EC 1.2.1.28). Catalysed by benzaldehyde dehydrogenase (NAD): PU630_03100.
* Phenylacetic acid <=> Phenylacetyl-CoA. ATP + Phenylacetic acid + CoA <=> AMP + Diphosphate + Phenylacetyl-CoA (R02539, EC 6.2.1.30). Catalysed by phenylacetate-CoA ligase: paaF (PU630_04945).
* Phenylacetyl-CoA <=> 2-(1,2-Epoxy-1,2-dihydrophenyl)acetyl-CoA. Phenylacetyl-CoA + Oxygen + NADPH + H+ <=> 2-(1,2-Epoxy-1,2-dihydrophenyl)acetyl-CoA + H2O + NADP+ (R09838, EC 1.14.13.149). Catalysed by ring-1,2-phenylacetyl-CoA epoxidase subunit PaaA: paaA (PU630_04955); ring-1,2-phenylacetyl-CoA epoxidase subunit PaaB: paaB (PU630_04960); ring-1,2-phenylacetyl-CoA epoxidase subunit PaaC: paaC (PU630_04965); ring-1,2-phenylacetyl-CoA epoxidase subunit PaaD: paaJ (PU630_04970); ring-1,2-phenylacetyl-CoA epoxidase subunit PaaE: paaK (PU630_04975).
* 2-Oxepin-2(3H)-ylideneacetyl-CoA <=> 3-Oxo-5,6-dehydrosuberyl-CoA semialdehyde. 2-Oxepin-2(3H)-ylideneacetyl-CoA + H2O <=> 3-Oxo-5,6-dehydrosuberyl-CoA semialdehyde (R09836, EC 3.3.2.12). Catalysed by oxepin-CoA hydrolase / 3-oxo-5,6-dehydrosuberyl-CoA semialdehyde dehydrogenase: paaZ (PU630_04930).
* 3-Oxo-5,6-dehydrosuberyl-CoA semialdehyde <=> 3-Oxo-5,6-dehydrosuberyl-CoA. 3-Oxo-5,6-dehydrosuberyl-CoA semialdehyde + NADP+ + H2O <=> 3-Oxo-5,6-dehydrosuberyl-CoA + NADPH + H+ (R09820, EC 1.2.1.91). Catalysed by oxepin-CoA hydrolase / 3-oxo-5,6-dehydrosuberyl-CoA semialdehyde dehydrogenase: paaZ.
* Acetyl phosphate <=> Acetyl-CoA. Acetyl-CoA + Orthophosphate <=> CoA + Acetyl phosphate (R00230, EC 2.3.1.8). Catalysed by phosphate acetyltransferase: pta (PU630_04210).
* Acetate <=> Acetyl-CoA. ATP + Acetate + CoA <=> AMP + Diphosphate + Acetyl-CoA (R00235, EC 6.2.1.1). Catalysed by acetyl-CoA synthetase: acs (PU630_04360).
* L-Aspartate 4-semialdehyde <=> L-2,4-Diaminobutanoate. L-Glutamate + L-Aspartate 4-semialdehyde <=> 2-Oxoglutarate + L-2,4-Diaminobutanoate (R06977, EC 2.6.1.76). Catalysed by diaminobutyrate-2-oxoglutarate transaminase: ectB (PU630_05130).
* L-2,4-Diaminobutanoate <=> N(gamma)-Acetyldiaminobutyrate. L-2,4-Diaminobutanoate + Acetyl-CoA <=> N(gamma)-Acetyldiaminobutyrate + CoA (R06978, EC 2.3.1.178). Catalysed by L-2,4-diaminobutyric acid acetyltransferase: ectA (PU630_05135).
* 2-Hydroxy-5-carboxymethylmuconate semialdehyde <=> 5-Carboxymethyl-2-hydroxymuconate. 2-Hydroxy-5-carboxymethylmuconate semialdehyde + NAD+ + H2O <=> 5-Carboxymethyl-2-hydroxymuconate + NADH + H+ (R04418, EC 1.2.1.60). Catalysed by 5-carboxymethyl-2-hydroxymuconic-semialdehyde dehydrogenase: hpaE (PU630_12360).
* Cyclohexane-1-carboxylate <=> Cyclohexane-1-carbonyl-CoA. Cyclohexane-1-carboxylate + CoA + ATP <=> Cyclohexane-1-carbonyl-CoA + AMP + Diphosphate (R05620, EC 6.2.1.-). Catalysed by cyclohexanecarboxylate-CoA ligase: aroA (PU630_04770).
* L-Ribulose 5-phosphate <=> D-Xylulose 5-phosphate (R05850, EC 5.1.3.4). Catalysed by L-ribulose-5-phosphate 4-epimerase: PU630_02975.
* D-Galacturonate <=> D-Tagaturonate (R01983, EC 5.3.1.12). Catalysed by glucuronate isomerase: uxaC (PU630_00785).
* 3-Oxopropanoate <=> Acetyl-CoA. 3-Oxopropanoate + CoA + NAD+ <=> Acetyl-CoA + CO2 + NADH + H+ (R00705, EC 1.2.1.18, 1.2.1.27). Catalysed by malonate-semialdehyde dehydrogenase (acetylating) / methylmalonate-semialdehyde dehydrogenase: PU630_01955.
* 3-Oxopropanoate <=> Acetyl-CoA. 3-Oxopropanoate + CoA + NADP+ <=> Acetyl-CoA + CO2 + NADPH + H+ (R00706, EC 1.2.1.18). Catalysed by malonate-semialdehyde dehydrogenase (acetylating) / methylmalonate-semialdehyde dehydrogenase: PU630_01955.
* D-Fructose 6-phosphate <=> D-Fructose 1,6-bisphosphate. ATP + D-Fructose 6-phosphate <=> ADP + D-Fructose 1,6-bisphosphate (R00756, EC 2.7.1.11). Catalysed by ATP-dependent phosphofructokinase / diphosphate-dependent phosphofructokinase: PU630_10920.
* Sulfate <=> Adenylyl sulfate. ATP + Sulfate <=> Diphosphate + Adenylyl sulfate (R00529, EC 2.7.7.4). Catalysed by sulfate adenylyltransferase subunit 1: cysN (PU630_11745); sulfate adenylyltransferase subunit 2: cysD (PU630_11740).
* Benzaldehyde <=> Benzoate. Benzaldehyde + NAD+ + H2O <=> Benzoate + NADH + H+ (R01419, EC 1.2.1.28). Catalysed by benzaldehyde dehydrogenase (NAD): PU630_03100.
* Nitrite <=> Nitrate. Nitrite + Acceptor + H2O <=> Nitrate + Reduced acceptor (R00798, EC 1.7.99.-). Catalysed by nitrate reductase / nitrite oxidoreductase, beta subunit: narH (PU630_04025); nitrate reductase gamma subunit: narI (PU630_04015).
* Nitrite <=> Nitric oxide. Nitric oxide + H2O + Ferricytochrome c <=> Nitrite + Ferrocytochrome c + H+ (R00783, EC 1.7.2.1). Catalysed by nitrite reductase (NO-forming): PU630_11475.
* Nitrite <=> Nitric oxide. Nitric oxide + H2O + Oxidized azurin <=> Nitrite + Reduced azurin + H+ (R00785, EC 1.7.2.1). Catalysed by nitrite reductase (NO-forming): PU630_11475.
* Nitrate <=> Nitrite. Nitrate + Hydroquinone <=> Nitrite + Quinone + H2O (R09497, EC 1.7.5.1). Catalysed by nitrate reductase / nitrite oxidoreductase, beta subunit: narH; nitrate reductase gamma subunit: narI.
* (Z)-But-2-ene-1,2,3-tricarboxylate <=> (2S,3R)-3-Hydroxybutane-1,2,3-tricarboxylate. (2S,3R)-3-Hydroxybutane-1,2,3-tricarboxylate <=> (Z)-But-2-ene-1,2,3-tricarboxylate + H2O (R04425, EC 4.2.1.99). Catalysed by aconitate hydratase A / 2-methylisocitrate dehydratase: acnA.
* (S)-Malate <=> Oxaloacetate. (S)-Malate + Quinone <=> Oxaloacetate + Hydroquinone (R00361, EC 1.1.5.4). Catalysed by malate dehydrogenase (quinone): mqo (PU630_04270).
* (S)-Malate <=> Glyoxylate. (S)-Malate + CoA <=> Acetyl-CoA + H2O + Glyoxylate (R00472, EC 2.3.3.9). Catalysed by malate synthase: aceB (PU630_03780).
* Pyruvate <=> Phosphoenolpyruvate. ATP + Pyruvate <=> ADP + Phosphoenolpyruvate (R00200, EC 2.7.1.40). Catalysed by pyruvate kinase: pyk (PU630_08375).
* Phosphoenolpyruvate <=> Enolpyruvoyl-2-diphospho-5'-guanosine. Phosphoenolpyruvate + GTP <=> Enolpyruvoyl-2-diphospho-5'-guanosine + Diphosphate (R12646, EC 2.7.7.105). Catalysed by 2-phospho-L-lactate/phosphoenolpyruvate guanylyltransferase: cofC.
* Enolpyruvoyl-2-diphospho-5'-guanosine + 7,8-Didemethyl-8-hydroxy-5-deazariboflavin <=> Dehydro coenzyme F420-0. Enolpyruvoyl-2-diphospho-5'-guanosine + 7,8-Didemethyl-8-hydroxy-5-deazariboflavin <=> GMP + Dehydro coenzyme F420-0 (R12648, EC 2.7.8.28). Catalysed by LPPG:FO 2-phospho-L-lactate transferase: cofD.
* Pyruvate <=> Acetyl-CoA. Pyruvate + CoA + NAD+ <=> Acetyl-CoA + CO2 + NADH + H+ (R00209, EC 1.2.1.104). Catalysed by pyruvate dehydrogenase E1 component subunit alpha: PU630_02205; pyruvate dehydrogenase E1 component: aceE (PU630_07590); dihydrolipoyl dehydrogenase: lpdA (PU630_06170), lpdA (PU630_07815); pyruvate dehydrogenase E2 component (dihydrolipoyllysine-residue acetyltransferase): PU630_02195.
* Oxaloacetate <=> Phosphoenolpyruvate. GTP + Oxaloacetate <=> GDP + Phosphoenolpyruvate + CO2 (R00431, EC 4.1.1.32). Catalysed by phosphoenolpyruvate carboxykinase (GTP): PU630_12230.
* Oxaloacetate <=> Phosphoenolpyruvate. ITP + Oxaloacetate <=> IDP + Phosphoenolpyruvate + CO2 (R00726, EC 4.1.1.32). Catalysed by phosphoenolpyruvate carboxykinase (GTP): PU630_12230.
* L-Glutamate <=> L-Glutamine. 2 L-Glutamate + NADP+ <=> L-Glutamine + 2-Oxoglutarate + NADPH + H+ (R00114, EC 1.4.1.13). Catalysed by glutamate synthase (NADPH) large chain: gltB.
* 2-Oxoglutarate <=> Succinyl-CoA. 2-Oxoglutarate + CoA + NAD+ <=> Succinyl-CoA + CO2 + NADH + H+ (R08549, EC 1.2.1.105). Catalysed by dihydrolipoyl dehydrogenase: lpdA.
* 4-Aminobutanoate <=> Succinate semialdehyde. 4-Aminobutanoate + 2-Oxoglutarate <=> Succinate semialdehyde + L-Glutamate (R01648, EC 2.6.1.19). Catalysed by 4-aminobutyrate aminotransferase / (S)-3-amino-2-methylpropionate transaminase / 5-aminovalerate transaminase: gabT.
* L-Glutamate <=> L-Glutamyl-tRNA(Glu). tRNA(Glu) + L-Glutamate + ATP <=> L-Glutamyl-tRNA(Glu) + Diphosphate + AMP (R05578, EC 6.1.1.17). Catalysed by glutamyl-tRNA synthetase: gltX (PU630_09015).
* (S)-4-Amino-5-oxopentanoate <=> 5-Aminolevulinate. 5-Aminolevulinate <=> (S)-4-Amino-5-oxopentanoate (R02272, EC 5.4.3.8). Catalysed by glutamate-1-semialdehyde 2,1-aminomutase: hemL (PU630_15140).
* 5-Aminolevulinate <=> Porphobilinogen. 2 5-Aminolevulinate <=> Porphobilinogen + 2 H2O (R00036, EC 4.2.1.24). Catalysed by porphobilinogen synthase: hemB (PU630_15135).
* Porphobilinogen <=> Hydroxymethylbilane. 4 Porphobilinogen + H2O <=> Hydroxymethylbilane + 4 Ammonia (R00084, EC 2.5.1.61). Catalysed by hydroxymethylbilane synthase: hemC (PU630_15130).
* Uroporphyrinogen III <=> Precorrin 2. 2 S-Adenosyl-L-methionine + Uroporphyrinogen III <=> 2 S-Adenosyl-L-homocysteine + Precorrin 2 (R03194, EC 2.1.1.107). Catalysed by uroporphyrin-III C-methyltransferase: cobA (PU630_15310).
* Isocitrate <=> Glyoxylate. Isocitrate <=> Succinate + Glyoxylate (R00479, EC 4.1.3.1). Catalysed by isocitrate/methylisocitrate lyase: aceA (PU630_03785).
* 3-Phospho-D-glycerate <=> 3-Phosphonooxypyruvate. 3-Phospho-D-glycerate + NAD+ <=> 3-Phosphonooxypyruvate + NADH + H+ (R01513, EC 1.1.1.95). Catalysed by D-3-phosphoglycerate dehydrogenase / 2-oxoglutarate reductase: serA (PU630_09065).
* D-Fructose 6-phosphate <=> D-Fructose 1,6-bisphosphate. Diphosphate + D-Fructose 6-phosphate <=> Orthophosphate + D-Fructose 1,6-bisphosphate (R00764, EC 2.7.1.90). Catalysed by ATP-dependent phosphofructokinase / diphosphate-dependent phosphofructokinase: PU630_10920.
* L-Serine <=> O-Acetyl-L-serine. L-Serine + Acetyl-CoA <=> O-Acetyl-L-serine + CoA (R00586, EC 2.3.1.30). Catalysed by serine O-acetyltransferase: cysE (PU630_11120).
* 3,4-Dihydroxybenzoate <=> 3-Carboxy-cis,cis-muconate. 3,4-Dihydroxybenzoate + Oxygen <=> 3-Carboxy-cis,cis-muconate (R01631, EC 1.13.11.3). Catalysed by protocatechuate 3,4-dioxygenase, alpha subunit: pcaG (PU630_14455); protocatechuate 3,4-dioxygenase, beta subunit: pcaH (PU630_14460).
* 2,3-Dihydroxytoluene <=> 2-Hydroxy-6-keto-2,4-heptadienoate. 2,3-Dihydroxytoluene + Oxygen <=> 2-Hydroxy-6-keto-2,4-heptadienoate (R04089, EC 1.13.11.2). Catalysed by catechol 2,3-dioxygenase: PU630_14260.
* 3-Hydroxybenzaldehyde <=> 3-Hydroxybenzoate. 3-Hydroxybenzaldehyde + NAD+ + H2O <=> 3-Hydroxybenzoate + NADH + H+ (R07667, EC 1.2.1.28). Catalysed by benzaldehyde dehydrogenase (NAD): PU630_03100.
* 4-Hydroxybenzaldehyde <=> 4-Hydroxybenzoate. 4-Hydroxybenzaldehyde + NAD+ + H2O <=> 4-Hydroxybenzoate + NADH + H+ (R01293, EC 1.2.1.28). Catalysed by benzaldehyde dehydrogenase (NAD): PU630_03100.
* D-Gluconic acid <=> 6-Phospho-D-gluconate. ATP + D-Gluconic acid <=> ADP + 6-Phospho-D-gluconate (R01737, EC 2.7.1.12). Catalysed by gluconokinase: PU630_16985.
* 2-Dehydro-3-deoxy-D-gluconate <=> (4S)-4,6-Dihydroxy-2,5-dioxohexanoate. 2-Dehydro-3-deoxy-D-gluconate + NAD+ <=> (4S)-4,6-Dihydroxy-2,5-dioxohexanoate + NADH + H+ (R01542, EC 1.1.1.127). Catalysed by 2-dehydro-3-deoxy-D-gluconate 5-dehydrogenase: kduD (PU630_02500).
* Ectoine <=> 5-Hydroxyectoine. Ectoine + 2-Oxoglutarate + Oxygen <=> 5-Hydroxyectoine + Succinate + CO2 (R08050, EC 1.14.11.55). Catalysed by ectoine hydroxylase: thpD (PU630_05120).
* 2-Oxohept-3-enedioate <=> 2,4-Dihydroxyhept-2-enedioate. 2-Oxohept-3-enedioate + H2O <=> 2,4-Dihydroxyhept-2-enedioate (R04132, EC 4.2.1.-). Catalysed by 2-oxo-hept-3-ene-1,7-dioate hydratase: hpaH (PU630_12370).
* Ammonia <=> L-Glutamine. ATP + L-Glutamate + Ammonia <=> ADP + Orthophosphate + L-Glutamine (R00253, EC 6.3.1.2). Catalysed by glutamine synthetase: glnA (PU630_07715), glnA (PU630_07790).
* Acrylic acid <=> Acrylamide. Acrylic acid + Ammonia <=> Acrylamide + H2O (R05551, EC 3.5.1.4). Catalysed by amidase: PU630_04090.
* D-Glucose 1-phosphate <=> UDP-glucose. UTP + D-Glucose 1-phosphate <=> Diphosphate + UDP-glucose (R00289, EC 2.7.7.9). Catalysed by UTP--glucose-1-phosphate uridylyltransferase: galU (PU630_11065).
* O-Phospho-L-serine <=> L-Serine. O-Phospho-L-serine + H2O <=> L-Serine + Orthophosphate (R00582, EC 3.1.3.3). Catalysed by phosphoserine phosphatase: serB (PU630_06740).
* Ethanol <=> Acetaldehyde. Ethanol + NAD+ <=> Acetaldehyde + NADH + H+ (R00754, EC 1.1.1.1). Catalysed by alcohol dehydrogenase, propanol-preferring: adhP (PU630_04065).
* D-Fructose 1-phosphate <=> Glycerone phosphate. D-Fructose 1-phosphate <=> Glycerone phosphate + D-Glyceraldehyde (R02568, EC 4.1.2.13). Catalysed by fructose-bisphosphate aldolase, class II: fbaA.
* beta-D-Glucose <=> beta-D-Glucose 6-phosphate. Polyphosphate + beta-D-Glucose <=> Polyphosphate + beta-D-Glucose 6-phosphate (R02187, EC 2.7.1.63). Catalysed by polyphosphate glucokinase: PU630_07705.
* alpha-D-Glucose <=> alpha-D-Glucose 6-phosphate. Polyphosphate + alpha-D-Glucose <=> Polyphosphate + alpha-D-Glucose 6-phosphate (R02189, EC 2.7.1.63). Catalysed by polyphosphate glucokinase: PU630_07705.
* D-Glucose 1-phosphate <=> alpha-D-Glucose 6-phosphate (R00959, EC 5.4.2.2). Catalysed by phosphoglucomutase: pgm (PU630_02510).
* Delta4-Dafachronic acid <=> (25S)-3-Oxocholest-4-en-26-oyl-CoA. ATP + Delta4-Dafachronic acid + CoA <=> AMP + Diphosphate + (25S)-3-Oxocholest-4-en-26-oyl-CoA (R10770, EC 6.2.1.42). Catalysed by 3-oxocholest-4-en-26-oate---CoA ligase: PU630_12160.
* (25R)-3-Oxocholest-4-en-26-oate <=> (25R)-3-Oxocholest-4-en-26-oyl-CoA. (25R)-3-Oxocholest-4-en-26-oate + ATP + CoA <=> (25R)-3-Oxocholest-4-en-26-oyl-CoA + AMP + Diphosphate (R13461, EC 6.2.1.42). Catalysed by 3-oxocholest-4-en-26-oate---CoA ligase: PU630_12160.
* D-Glucuronate <=> D-Fructuronate (R01482, EC 5.3.1.12). Catalysed by glucuronate isomerase: uxaC.
* L-Homoserine <=> O-Phospho-L-homoserine. ATP + L-Homoserine <=> ADP + O-Phospho-L-homoserine (R01771, EC 2.7.1.39). Catalysed by homoserine kinase: thrB (PU630_11140).
* O-Phospho-L-homoserine <=> L-Threonine. O-Phospho-L-homoserine + H2O <=> L-Threonine + Orthophosphate (R01466, EC 4.2.3.1). Catalysed by threonine synthase: thrC (PU630_11145).
* L-Homoserine <=> L-Aspartate 4-semialdehyde. L-Homoserine + NAD+ <=> L-Aspartate 4-semialdehyde + NADH + H+ (R01773, EC 1.1.1.3). Catalysed by homoserine dehydrogenase: PU630_11150.
* L-Homoserine <=> L-Aspartate 4-semialdehyde. L-Homoserine + NADP+ <=> L-Aspartate 4-semialdehyde + NADPH + H+ (R01775, EC 1.1.1.3). Catalysed by homoserine dehydrogenase: PU630_11150.
* L-Rhamnose <=> L-Rhamnulose (R02437, EC 5.3.1.14). Catalysed by L-rhamnose isomerase / sugar isomerase: rhaI (PU630_13440).
* N-Succinyl-LL-2,6-diaminoheptanedioate <=> LL-2,6-Diaminoheptanedioate. N-Succinyl-LL-2,6-diaminoheptanedioate + H2O <=> Succinate + LL-2,6-Diaminoheptanedioate (R02734, EC 3.5.1.18). Catalysed by succinyl-diaminopimelate desuccinylase: dapE (PU630_09605).
* LL-2,6-Diaminoheptanedioate <=> meso-2,6-Diaminoheptanedioate (R02735, EC 5.1.1.7). Catalysed by diaminopimelate epimerase: dapF (PU630_10655).
* meso-2,6-Diaminoheptanedioate <=> L-Lysine. meso-2,6-Diaminoheptanedioate <=> L-Lysine + CO2 (R00451, EC 4.1.1.20). Catalysed by diaminopimelate decarboxylase: lysA (PU630_11155).
* Vanillate <=> 3,4-Dihydroxybenzoate. Vanillate + Tetrahydrofolate <=> 3,4-Dihydroxybenzoate + 5-Methyltetrahydrofolate (R10136, EC 2.1.1.341). Catalysed by vanillate/3-O-methylgallate O-demethylase: PU630_14650.
* 2-Carboxy-2,5-dihydro-5-oxofuran-2-acetate <=> 3-Carboxy-cis,cis-muconate (R03307, EC 5.5.1.2). Catalysed by 3-carboxy-cis,cis-muconate cycloisomerase: PU630_14450.
* 2-Carboxy-2,5-dihydro-5-oxofuran-2-acetate <=> 2-Oxo-2,3-dihydrofuran-5-acetate. 2-Carboxy-2,5-dihydro-5-oxofuran-2-acetate <=> 2-Oxo-2,3-dihydrofuran-5-acetate + CO2 (R03470, EC 4.1.1.44). Catalysed by 4-carboxymuconolactone decarboxylase: pcaC (PU630_14440).
* O-Phospho-L-serine <=> 3-Phosphonooxypyruvate. O-Phospho-L-serine + 2-Oxoglutarate <=> 3-Phosphonooxypyruvate + L-Glutamate (R04173, EC 2.6.1.52). Catalysed by phosphoserine aminotransferase: serC (PU630_04750).
* 2,3,4,5-Tetrahydrodipicolinate <=> (2S,4S)-4-Hydroxy-2,3,4,5-tetrahydrodipicolinate. 2,3,4,5-Tetrahydrodipicolinate + NAD+ + H2O <=> (2S,4S)-4-Hydroxy-2,3,4,5-tetrahydrodipicolinate + NADH + H+ (R04198, EC 1.17.1.8). Catalysed by 4-hydroxy-tetrahydrodipicolinate reductase: dapB (PU630_10795).
* 2,3,4,5-Tetrahydrodipicolinate <=> (2S,4S)-4-Hydroxy-2,3,4,5-tetrahydrodipicolinate. 2,3,4,5-Tetrahydrodipicolinate + NADP+ + H2O <=> (2S,4S)-4-Hydroxy-2,3,4,5-tetrahydrodipicolinate + NADPH + H+ (R04199, EC 1.17.1.8). Catalysed by 4-hydroxy-tetrahydrodipicolinate reductase: dapB.
* 2,3,4,5-Tetrahydrodipicolinate <=> N-Succinyl-2-L-amino-6-oxoheptanedioate. Succinyl-CoA + 2,3,4,5-Tetrahydrodipicolinate + H2O <=> CoA + N-Succinyl-2-L-amino-6-oxoheptanedioate (R04365, EC 2.3.1.117). Catalysed by 2,3,4,5-tetrahydropyridine-2,6-dicarboxylate N-succinyltransferase: dapD (PU630_09610).
* N-Succinyl-LL-2,6-diaminoheptanedioate <=> N-Succinyl-2-L-amino-6-oxoheptanedioate. N-Succinyl-LL-2,6-diaminoheptanedioate + 2-Oxoglutarate <=> N-Succinyl-2-L-amino-6-oxoheptanedioate + L-Glutamate (R04475, EC 2.6.1.17). Catalysed by acetylornithine/N-succinyldiaminopimelate aminotransferase: PU630_10505.
* 3-Sulfocatechol <=> 2-Hydroxymuconate. 3-Sulfocatechol + Oxygen + H2O <=> 2-Hydroxymuconate + Sulfite (R07795, EC 1.13.11.2). Catalysed by catechol 2,3-dioxygenase: PU630_14260.
* trans-3-Chloro-2-propene-1-ol <=> trans-3-Chloroallyl aldehyde. trans-3-Chloro-2-propene-1-ol + NAD+ <=> trans-3-Chloroallyl aldehyde + NADH + H+ (R05233, EC 1.1.1.1). Catalysed by alcohol dehydrogenase, propanol-preferring: adhP.
* cis-3-Chloro-2-propene-1-ol <=> cis-3-Chloroallyl aldehyde. cis-3-Chloro-2-propene-1-ol + NAD+ <=> cis-3-Chloroallyl aldehyde + NADH + H+ (R05234, EC 1.1.1.1). Catalysed by alcohol dehydrogenase, propanol-preferring: adhP.
* 3-Vinylcatechol <=> 2-Hydroxy-6-oxoocta-2,4,7-trienoate. 3-Vinylcatechol + Oxygen <=> 2-Hydroxy-6-oxoocta-2,4,7-trienoate (R05404, EC 1.13.11.2). Catalysed by catechol 2,3-dioxygenase: PU630_14260.
* Phenylpropanoate <=> cis-3-(Carboxy-ethyl)-3,5-cyclo-hexadiene-1,2-diol. Phenylpropanoate + Oxygen + NADH + H+ <=> cis-3-(Carboxy-ethyl)-3,5-cyclo-hexadiene-1,2-diol + NAD+ (R06782, EC 1.14.12.19). Catalysed by 3-phenylpropionate/trans-cinnamate dioxygenase ferredoxin reductase component: PU630_04710.
* 4-Chlorocatechol <=> 5-Chloro-2-hydroxymuconic semialdehyde. 4-Chlorocatechol + Oxygen <=> 5-Chloro-2-hydroxymuconic semialdehyde (R05406, EC 1.13.11.2). Catalysed by catechol 2,3-dioxygenase: PU630_14260.
* D-Mannonate <=> 2-Dehydro-3-deoxy-D-gluconate. D-Mannonate <=> 2-Dehydro-3-deoxy-D-gluconate + H2O (R05606, EC 4.2.1.8). Catalysed by mannonate dehydratase: PU630_00805.
* 1-Hydroxymethylnaphthalene <=> 1-Naphthaldehyde. 1-Hydroxymethylnaphthalene + NAD+ <=> 1-Naphthaldehyde + NADH + H+ (R06917, EC 1.1.1.1). Catalysed by alcohol dehydrogenase, propanol-preferring: adhP.
* (2-Naphthyl)methanol <=> 2-Naphthaldehyde. (2-Naphthyl)methanol + NAD+ <=> 2-Naphthaldehyde + NADH + H+ (R06927, EC 1.1.1.1). Catalysed by alcohol dehydrogenase, propanol-preferring: adhP.
* 2-Phenylacetamide <=> Phenylacetic acid. 2-Phenylacetamide + H2O <=> Phenylacetic acid + Ammonia (R02540, EC 3.5.1.4). Catalysed by amidase: PU630_04090.
* Benzamide <=> Benzoate. Benzamide + H2O <=> Benzoate + Ammonia (R05590, EC 3.5.1.4). Catalysed by amidase: PU630_04090.
* 3-O-Methylgallate <=> Gallate. 3-O-Methylgallate + Tetrahydrofolate <=> Gallate + 5-Methyltetrahydrofolate (R09271, EC 2.1.1.341). Catalysed by vanillate/3-O-methylgallate O-demethylase: PU630_14650.
* Methanesulfonic acid <=> Sulfite. Methanesulfonic acid + Reduced FMN + Oxygen <=> FMN + Sulfite + H2O + Formaldehyde (R10206, EC 1.14.14.34, 1.14.14.5). Catalysed by FMN reductase: PU630_10835.

[Other genes on the map]
* prpB (PU630_13745): methylisocitrate lyase [K03417; EC 4.1.3.30]

[Modules complete in this genome]
* Ectoine biosynthesis, aspartate => ectoine (M00033)
* Pentose phosphate pathway, non-oxidative phase, fructose-6P => ribose-5P (M00007)
* Phosphate acetyltransferase-acetate kinase pathway, acetyl-CoA => acetate (M00579)
* Methylcitrate cycle (M00982)
